Propanoate metabolism in Pseudomonas aeruginosa
Subsystem of Pseudomonas_aeruginosa_S86968_SEED_model (liaochen1988/Source_code_for_Pseudomonas_Metabolomics_Paper), a genome-scale metabolic model of Pseudomonas aeruginosa. It holds 13 reactions and 16 genes.
The model file names no subsystems; reactions are grouped by the subsystem or pathway that their identifiers have in BiGG, VMH, KEGG or MetaCyc, so a group may be only a fragment of its pathway.

1. 2S 3R 3 hydroxybutane 1 2 3 tricarboxylate pyruvate lyase succinate forming, EC 4.1.3.30
   Methylisocitrate ⇌ Pyruvate + Succinate  (cytosol_0)
   Genes: fig|287.6631.peg.4792

2. Malonyl CoA pyruvate carboxytransferase, EC 2.1.3.1
   Pyruvate + Malonyl-CoA ⇌ Acetyl-CoA + Oxaloacetate  (cytosol_0)
   Genes: fig|287.6631.peg.436

3. (S)-2-Methyl-3-oxopropanoyl-CoA:pyruvate carboxyltransferase, EC 2.1.3.1
   Pyruvate + D-methylmalonyl-CoA ⇌ Oxaloacetate + Propionyl-CoA  (cytosol_0)
   Genes: fig|287.6631.peg.436

4. propanoyl CoA oxaloacetate C propanoyltransferase thioester hydrolysing 1 carboxyethyl forming, EC 2.3.3.5, 4.1.3.31
   H2O + Oxaloacetate + Propionyl-CoA → CoA + H+ + 2-Methylcitrate  (cytosol_0)
   Genes: fig|287.6631.peg.4793

5. 2-Hydroxybutane-1,2,3-tricarboxylate hydro-lyase, EC 4.2.1.79
   2-Methylcitrate ⇌ H2O + cis-2-Methylaconitate  (cytosol_0)
   Genes: fig|287.6631.peg.4796

6. (2S,3R)-3-Hydroxybutane-1,2,3-tricarboxylate hydro-lyase, EC 4.2.1.99
   Methylisocitrate ⇌ H2O + cis-2-Methylaconitate  (cytosol_0)
   Genes: fig|287.6631.peg.3586 or fig|287.6631.peg.3869

7. propanoyl CoA phosphate propanoyltransferase, EC 2.3.1.-, 2.3.1.222, 2.3.1.8
   Phosphate + Propionyl-CoA ⇌ CoA + Propionyl phosphate  (cytosol_0)
   Genes: fig|287.6631.peg.4757

8. ATP propanoate phosphotransferase, EC 2.7.2.1, 2.7.2.15
   ATP + Propionate ⇌ ADP + Propionyl phosphate  (cytosol_0)
   Genes: fig|287.6631.peg.2356 or fig|287.6631.peg.4756

9. Propanoate:CoA ligase (ADP-forming), EC 6.2.1.13
   ATP + CoA + Propionate ⇌ ADP + Phosphate + Propionyl-CoA  (cytosol_0)
   Genes: unknown gene and fig|287.6631.peg.1500

10. 3 oxopropanoate NADP oxidoreductase CoA malonylating, EC 1.2.1.-, 1.2.1.18, 1.2.1.75
   NADP + CoA + 3-Oxopropanoate ⇌ NADPH + H+ + Malonyl-CoA  (cytosol_0)
   Genes: fig|287.6631.peg.2011

11. (S)-Methylmalonyl-CoA hydrolase, EC 3.1.2.17
   H2O + D-methylmalonyl-CoA ⇌ CoA + H+ + Methylmalonate  (cytosol_0)
   Genes: fig|287.6631.peg.1322 or fig|287.6631.peg.6526 or fig|287.6631.peg.2611

12. 2-Hydroxybutyrate:NAD+ oxidoreductase, EC 1.1.1.27
   NAD + 2-Hydroxybutyrate ⇌ NADH + H+ + 2-Oxobutyrate  (cytosol_0)
   Genes: fig|287.6631.peg.2953 or fig|287.6631.peg.5680

13. propanoyl CoA formate C propanoyltransferase, EC 2.3.1.-, 2.3.1.54
   2-Oxobutyrate + CoA → Propionyl-CoA + Formate  (cytosol_0)
   Genes: unknown gene

Genes: fig|287.6631.peg.436, fig|287.6631.peg.4793, fig|287.6631.peg.4792, fig|287.6631.peg.2011, fig|287.6631.peg.4757, fig|287.6631.peg.1500, fig|287.6631.peg.4796, fig|287.6631.peg.2356, fig|287.6631.peg.4756, fig|287.6631.peg.3586, fig|287.6631.peg.3869, fig|287.6631.peg.1322, fig|287.6631.peg.6526, fig|287.6631.peg.2611, fig|287.6631.peg.2953, fig|287.6631.peg.5680